# Fatty acid biosynthesis - Chitinophaga sp. 180180018-2
KEGG pathway chii00061
Organism: Chitinophaga sp. 180180018-2 (Prokaryotes > Bacteria > Bacteroidota > Chitinophaga)
Genes are placed on KEGG's reference pathway by orthology. The organism may not use every step.
Only part of this genome's gene assignments is listed here.
Class: Metabolism > Lipid metabolism

[Reactions]
* Acetyl-[acyl-carrier protein] + Malonyl-[acyl-carrier protein] => Acetoacetyl-[acp]. Acetyl-[acyl-carrier protein] + Malonyl-[acyl-carrier protein] <=> Acetoacetyl-[acp] + CO2 + Acyl-carrier protein (R04355, EC 2.3.1.41). Catalysed by 3-oxoacyl-[acyl-carrier-protein] synthase I: UNH65_24540, UNH65_24565, UNH65_24595.
* Butyryl-[acp] + Malonyl-[acyl-carrier protein] => 3-Oxohexanoyl-[acp]. Butyryl-[acp] + Malonyl-[acyl-carrier protein] <=> 3-Oxohexanoyl-[acp] + CO2 + Acyl-carrier protein (R04952, EC 2.3.1.41). Catalysed by 3-oxoacyl-[acyl-carrier-protein] synthase I: UNH65_24540, UNH65_24565, UNH65_24595.
* Hexanoyl-[acp] + Malonyl-[acyl-carrier protein] => 3-Oxooctanoyl-[acp]. Hexanoyl-[acp] + Malonyl-[acyl-carrier protein] <=> 3-Oxooctanoyl-[acp] + CO2 + Acyl-carrier protein (R04957, EC 2.3.1.41). Catalysed by 3-oxoacyl-[acyl-carrier-protein] synthase I: UNH65_24540, UNH65_24565, UNH65_24595.
* Octanoyl-[acp] + Malonyl-[acyl-carrier protein] => 3-Oxodecanoyl-[acp]. Octanoyl-[acp] + Malonyl-[acyl-carrier protein] <=> 3-Oxodecanoyl-[acp] + CO2 + Acyl-carrier protein (R04960, EC 2.3.1.41). Catalysed by 3-oxoacyl-[acyl-carrier-protein] synthase I: UNH65_24540, UNH65_24565, UNH65_24595.
* Decanoyl-[acp] + Malonyl-[acyl-carrier protein] => 3-Oxododecanoyl-[acp]. Decanoyl-[acp] + Malonyl-[acyl-carrier protein] <=> 3-Oxododecanoyl-[acp] + CO2 + Acyl-carrier protein (R04963, EC 2.3.1.41). Catalysed by 3-oxoacyl-[acyl-carrier-protein] synthase I: UNH65_24540, UNH65_24565, UNH65_24595.
* Dodecanoyl-[acyl-carrier protein] + Malonyl-[acyl-carrier protein] => 3-Oxotetradecanoyl-[acp]. Dodecanoyl-[acyl-carrier protein] + Malonyl-[acyl-carrier protein] <=> 3-Oxotetradecanoyl-[acp] + CO2 + Acyl-carrier protein (R04726, EC 2.3.1.41). Catalysed by 3-oxoacyl-[acyl-carrier-protein] synthase I: UNH65_24540, UNH65_24565, UNH65_24595.
* Tetradecanoyl-[acp] + Malonyl-[acyl-carrier protein] => 3-Oxohexadecanoyl-[acp]. Tetradecanoyl-[acp] + Malonyl-[acyl-carrier protein] <=> 3-Oxohexadecanoyl-[acp] + CO2 + Acyl-carrier protein (R04968, EC 2.3.1.41). Catalysed by 3-oxoacyl-[acyl-carrier-protein] synthase I: UNH65_24540, UNH65_24565, UNH65_24595.
* Acetyl-CoA <=> Malonyl-CoA. ATP + Acetyl-CoA + HCO3- <=> ADP + Orthophosphate + Malonyl-CoA (R00742, EC 6.4.1.2). Catalysed by acetyl-CoA carboxylase carboxyl transferase subunit beta: accD (UNH65_12310); acetyl-CoA carboxylase biotin carboxyl carrier protein: accB (UNH65_25395).
* Acyl-[acyl-carrier protein] + Malonyl-[acyl-carrier protein] => 3-Oxoacyl-[acyl-carrier protein]. Acyl-[acyl-carrier protein] + Malonyl-[acyl-carrier protein] <=> 3-Oxoacyl-[acyl-carrier protein] + CO2 + Acyl-carrier protein (R02768, EC 2.3.1.41). Catalysed by 3-oxoacyl-[acyl-carrier-protein] synthase I: UNH65_24540, UNH65_24565, UNH65_24595.
* Hexadecanoyl-[acp] + Malonyl-[acyl-carrier protein] => 3-Oxostearoyl-[acp]. Hexadecanoyl-[acp] + Malonyl-[acyl-carrier protein] <=> 3-Oxostearoyl-[acp] + Acyl-carrier protein + CO2 (R07762, EC 2.3.1.41). Catalysed by 3-oxoacyl-[acyl-carrier-protein] synthase I: UNH65_24540, UNH65_24565, UNH65_24595.

[Modules complete in this genome]
* Fatty acid biosynthesis, elongation (M00083)
